tarmodel2 (hongzhonglu/AlphaGEM): Terpenoid backbone biosynthesis
Organism: an organism or community that the file does not name
35 reactions and 15 genes.

1. CAAX farnesyltransferase, EC 2.5.1.58
   4-hydroxybenzoate + nonaprenyl diphosphate → diphosphate + nonaprenyl 4-hydroxybenzoate  (cytosol)
   Genes: A0A1D8PLY3 and A0A1D8PEN1
   Evidence: PMID 1763050
   KEGG R07273; MetaNetX MNXR110956
   Note: model.S(601,221) curated (PR #222) | rxnDirection curated (PR #227)

2. cis-prenyltransferase step 01, EC 2.5.1.87
   farnesyl diphosphate + isopentenyl diphosphate → diphosphate + geranylgeranyl diphosphate  (lp)
   Genes: Q5AJZ3 or A0A1D8PFD1
   Evidence: PMID 12702274
   KEGG R02061; MetaNetX MNXR99650

3. cis-prenyltransferase step 02, EC 2.5.1.87
   geranylgeranyl diphosphate + isopentenyl diphosphate → diphosphate + pentaprenyl diphosphate  (lp)
   Genes: Q5AJZ3 or A0A1D8PFD1
   Evidence: PMID 12702274
   KEGG R07475; MetaNetX MNXR100137

4. cis-prenyltransferase step 03, EC 2.5.1.87
   isopentenyl diphosphate + pentaprenyl diphosphate → diphosphate + hexaprenyl diphosphate  (lp)
   Genes: Q5AJZ3 or A0A1D8PFD1
   Evidence: PMID 12702274
   KEGG R05613; MetaNetX MNXR103150

5. cis-prenyltransferase step 04, EC 2.5.1.87
   hexaprenyl diphosphate + isopentenyl diphosphate → diphosphate + heptaprenyl diphosphate  (lp)
   Genes: Q5AJZ3 or A0A1D8PFD1
   Evidence: PMID 12702274
   KEGG R05612; MetaNetX MNXR100621

6. cis-prenyltransferase step 05, EC 2.5.1.87
   heptaprenyl diphosphate + isopentenyl diphosphate → diphosphate + octaprenyl diphosphate  (lp)
   Genes: Q5AJZ3 or A0A1D8PFD1
   Evidence: PMID 12702274
   KEGG R05611; MetaNetX MNXR109713

7. cis-prenyltransferase step 06, EC 2.5.1.87
   isopentenyl diphosphate + octaprenyl diphosphate → diphosphate + nonaprenyl diphosphate  (lp)
   Genes: Q5AJZ3 or A0A1D8PFD1
   Evidence: PMID 12702274
   KEGG R07267; MetaNetX MNXR110950

8. cis-prenyltransferase step 07, EC 2.5.1.87
   isopentenyl diphosphate + nonaprenyl diphosphate → decaprenyl diphosphate + diphosphate  (lp)
   Genes: Q5AJZ3 or A0A1D8PFD1
   Evidence: PMID 12702274
   KEGG R08747; MetaNetX MNXR112246

9. cis-prenyltransferase step 08, EC 2.5.1.87
   decaprenyl diphosphate + isopentenyl diphosphate → diphosphate + undecaprenyl diphosphate  (lp)
   Genes: Q5AJZ3 or A0A1D8PFD1
   Evidence: PMID 12702274
   MetaNetX MNXR105052

10. cis-prenyltransferase step 09, EC 2.5.1.87
   isopentenyl diphosphate + undecaprenyl diphosphate → diphosphate + dodecaprenyl diphosphate  (lp)
   Genes: Q5AJZ3 or A0A1D8PFD1
   Evidence: PMID 12702274

11. cis-prenyltransferase step 10, EC 2.5.1.87
   dodecaprenyl diphosphate + isopentenyl diphosphate → diphosphate + tridecaprenyl diphosphate  (lp)
   Genes: Q5AJZ3 or A0A1D8PFD1
   Evidence: PMID 12702274

12. cis-prenyltransferase step 11, EC 2.5.1.87
   isopentenyl diphosphate + tridecaprenyl diphosphate → diphosphate + tetradecaprenyl diphosphate  (lp)
   Genes: Q5AJZ3 or A0A1D8PFD1
   Evidence: PMID 12702274

13. cis-prenyltransferase step 12, EC 2.5.1.87
   isopentenyl diphosphate + tetradecaprenyl diphosphate → diphosphate + pentadecaprenyl diphosphate  (lp)
   Genes: Q5AJZ3 or A0A1D8PFD1
   Evidence: PMID 12702274

14. cis-prenyltransferase step 13, EC 2.5.1.87
   isopentenyl diphosphate + pentadecaprenyl diphosphate → diphosphate + hexadecaprenyl diphosphate  (lp)
   Genes: Q5AJZ3 or A0A1D8PFD1
   Evidence: PMID 12702274

15. cis-prenyltransferase step 14, EC 2.5.1.87
   hexadecaprenyl diphosphate + isopentenyl diphosphate ⇌ diphosphate + heptadecaprenyl diphosphate  (lp)
   Genes: Q5AJZ3 or A0A1D8PFD1
   Evidence: PMID 12702274

16. cis-prenyltransferase step 15, EC 2.5.1.87
   heptadecaprenyl diphosphate + isopentenyl diphosphate ⇌ diphosphate + octadecaprenyl diphosphate  (lp)
   Genes: Q5AJZ3 or A0A1D8PFD1
   Evidence: PMID 12702274

17. cis-prenyltransferase step 16, EC 2.5.1.87
   isopentenyl diphosphate + octadecaprenyl diphosphate → diphosphate + nonadecaprenyl diphosphate  (lp)
   Genes: Q5AJZ3 or A0A1D8PFD1
   Evidence: PMID 12702274

18. cis-prenyltransferase step 17, EC 2.5.1.87
   isopentenyl diphosphate + nonadecaprenyl diphosphate → diphosphate + icosaprenyl diphosphate  (lp)
   Genes: Q5AJZ3 or A0A1D8PFD1
   Evidence: PMID 12702274

19. cis-prenyltransferase step 18, EC 2.5.1.87
   icosaprenyl diphosphate + isopentenyl diphosphate → diphosphate + henicosaprenyl diphosphate  (lp)
   Genes: Q5AJZ3 or A0A1D8PFD1
   Evidence: PMID 12702274

20. cis-prenyltransferase step 19, EC 2.5.1.87
   henicosaprenyl diphosphate + isopentenyl diphosphate → diphosphate + docosaprenyl diphosphate  (lp)
   Genes: Q5AJZ3 or A0A1D8PFD1
   Evidence: PMID 12702274

21. hydroxymethylglutaryl CoA synthase, EC 2.3.3.10
   acetoacetyl-CoA + acetyl-CoA + H2O → 3-hydroxy-3-methylglutaryl-CoA + coenzyme A + H+  (cytosol)
   Genes: A0A1D8PTW6
   KEGG R01978; MetaNetX MNXR107257
   Note: alternative MetaNetX ID MNXR100660 (PR #220)

22. hydroxymethylglutaryl CoA reductase, EC 1.1.1.34
   3-hydroxy-3-methylglutaryl-CoA + 2 H+ + 2 NADPH → (R)-mevalonate + coenzyme A + 2 NADP(+)  (cytosol)
   Genes: A0A1D8PD39
   KEGG R02082; MetaNetX MNXR107304
   Note: alternative MetaNetX ID MNXR100659 (PR #220)

23. mevalonate kinase (atp), EC 2.7.1.36
   (R)-mevalonate + ATP → (R)-5-phosphomevalonic acid + ADP + H+  (cytosol)
   Genes: A0A1D8PEL1
   KEGG R02245; MetaNetX MNXR101495

24. phosphomevalonate kinase, EC 2.7.4.2
   (R)-5-phosphomevalonic acid + ATP → (R)-5-diphosphomevalonic acid + ADP  (cytosol)
   Genes: A0A1D8PLH0
   KEGG R03245; MetaNetX MNXR103043

25. mevalonate pyrophoshate decarboxylase, EC 4.1.1.33
   (R)-5-diphosphomevalonic acid + ATP → ADP + carbon dioxide + isopentenyl diphosphate + phosphate  (cytosol)
   Genes: A0A1D8PC43
   KEGG R01121; MetaNetX MNXR97776

26. dimethylallyltranstransferase, EC 2.5.1.1, 2.5.1.10
   isopentenyl diphosphate + prenyl diphosphate(3-) → diphosphate + geranyl diphosphate  (cytosol)
   Genes: A0A1D8PH78
   KEGG R01658; MetaNetX MNXR97512

27. geranyltranstransferase, EC 2.5.1.1, 2.5.1.10
   geranyl diphosphate + isopentenyl diphosphate → farnesyl diphosphate + diphosphate  (cytosol)
   Genes: A0A1D8PH78
   KEGG R02003; MetaNetX MNXR99634

28. farnesyltranstransferase, EC 2.5.1.-, 2.5.1.1, 2.5.1.10, 2.5.1.29
   farnesyl diphosphate + isopentenyl diphosphate → geranylgeranyl diphosphate + diphosphate  (cytosol)
   Genes: A0A1D8PNS6
   Evidence: PMID 7665600
   KEGG R02061; MetaNetX MNXR99650

29. isopentenyl-diphosphate D-isomerase, EC 5.3.3.2
   isopentenyl diphosphate ⇌ prenyl diphosphate(3-)  (cytosol)
   Genes: A0A1D8PLI2
   KEGG R01123; MetaNetX MNXR100796

30. mevalonate kinase (ctp), EC 2.7.1.36
   (R)-mevalonate + CTP → (R)-5-phosphomevalonic acid + CDP + H+  (cytosol)
   Genes: A0A1D8PEL1
   MetaNetX MNXR101496

31. mevalonate kinase (gtp), EC 2.7.1.36
   (R)-mevalonate + GTP → (R)-5-phosphomevalonic acid + GDP + H+  (cytosol)
   Genes: A0A1D8PEL1
   MetaNetX MNXR101497

32. mevalonate kinase (UTP), EC 2.7.1.36
   (R)-mevalonate + UTP → (R)-5-phosphomevalonic acid + H+ + UDP  (cytosol)
   Genes: A0A1D8PEL1
   MetaNetX MNXR101498

33. hydroxymethylglutaryl CoA synthase, EC 2.3.3.10
   acetoacetyl-CoA + acetyl-CoA + H2O → 3-hydroxy-3-methylglutaryl-CoA + coenzyme A + H+  (mitochondrion)
   Genes: A0A1D8PTW6
   KEGG R01978; MetaNetX MNXR107257

34. trans-pentaprenyltranstransferase, EC 2.5.1.-
   isopentenyl diphosphate + pentaprenyl diphosphate → diphosphate + hexaprenyl diphosphate  (mitochondrion)
   Genes: A0A1D8PRR4
   Evidence: PMID 2198286
   KEGG R05613; MetaNetX MNXR103150

35. S-Adenosyl-L-methionine:protein-C-terminal-S-farnesyl-L-cysteine O-methyltransferase, EC 2.1.1.100
   S-adenosyl-L-methionine + Protein C-terminal S-farnesyl-L-cysteine ⇌ S-adenosyl-L-homocysteine + Protein C-terminal S-farnesyl-L-cysteine methyl ester  (cytosol)
   Genes: A0A1D8PPJ9 or A0A1D8PPI7
   KEGG R04496; MetaNetX MNXR108926
   Note: added after new annotation (PR #142)

Genes: A0A1D8PLY3, A0A1D8PEN1, Q5AJZ3, A0A1D8PFD1, A0A1D8PH78, A0A1D8PNS6, A0A1D8PD39, A0A1D8PTW6, A0A1D8PLI2, A0A1D8PEL1, A0A1D8PC43, A0A1D8PLH0, A0A1D8PRR4, A0A1D8PPJ9, A0A1D8PPI7